gluconeogenesis I in Phycisphaera mikurensis
Subsystem of Phycisphaera-mikurensis (paromita98/RECONSTRUCTION-OF-GENOME-SCALE-METABOLIC-MODEL), a genome-scale metabolic model of Phycisphaera mikurensis. It holds 23 reactions and 11 genes.

1. (S)-malate:NAD+ oxidoreductase (decarboxylating), EC 1.1.1.38
   NAD + L-Malate → CO2 + Pyruvate + NADH  (cytosol)
   KEGG R00214; MetaNetX MNXR101446

2. ATP:pyruvate,water phosphotransferase, EC 2.7.9.2
   Pyruvate + H2O + ATP → 3 H+ + Phosphate + AMP + Phosphoenolpyruvate  (cytosol)
   KEGG R00199; MetaNetX MNXR103140

3. ATP:oxaloacetate carboxy-lyase (transphosphorylating;phosphoenolpyruvate-forming), EC 4.1.1.49
   ATP + Oxaloacetate ⇌ CO2 + ADP + Phosphoenolpyruvate  (cytosol)
   Genes: NC_017080_1_3152309_3150702
   KEGG R00341; MetaNetX MNXR103099

4. 2-phospho-D-glycerate hydro-lyase (phosphoenolpyruvate-forming), EC 4.2.1.11
   2-Phospho-D-glycerate ⇌ H2O + Phosphoenolpyruvate  (cytosol)
   Genes: NC_017080_1_2727049_2725772
   KEGG R00658; MetaNetX MNXR97932

5. (S)-Malate:NADP+ oxidoreductase(oxaloacetate-decarboxylating), EC 1.1.1.40
   NADP + L-Malate → CO2 + Pyruvate + NADPH  (cytosol)
   KEGG R00216; MetaNetX MNXR101443

6. (S)-malate:NAD+ oxidoreductase, EC 1.1.1.37
   NAD + L-Malate ⇌ H+ + NADH + Oxaloacetate  (cytosol)
   Genes: NC_017080_1_2152902_2153867
   KEGG R00342; MetaNetX MNXR101439

7. oxaloacetate carboxy-lyase (pyruvate-forming), EC 4.1.1.112, 4.1.1.3, 7.2.4.2
   H+ + Oxaloacetate → CO2 + Pyruvate  (cytosol)
   Genes: NC_017080_1_1843150_1844703
   KEGG R00217; MetaNetX MNXR102097

8. D-Fructose-1,6-bisphosphate 1-phosphohydrolase, EC 3.1.3.11
   H2O + D-fructose-1,6-bisphosphate → Phosphate + D-fructose-6-phosphate  (cytosol)
   Genes: NC_017080_1_710762_711706
   KEGG R00762; MetaNetX MNXR106670

9. D-glucose-6-phosphate aldose-ketose-isomerase, EC 5.3.1.9
   D-glucose-6-phosphate ⇌ D-fructose-6-phosphate  (cytosol)
   Genes: NC_017080_1_3277846_3279411
   KEGG R00771; MetaNetX MNXR106678

10. beta-D-Glucose 6-phosphate ketol-isomerase, EC 5.3.1.9
   beta-D-Glucose 6-phosphate ⇌ D-fructose-6-phosphate  (cytosol)
   Genes: NC_017080_1_3277846_3279411

11. D-fructose-1,6-bisphosphate D-glyceraldehyde-3-phosphate-lyase (glycerone-phosphate-forming), EC 4.1.2.13, 4.1.2.7
   D-fructose-1,6-bisphosphate ⇌ Glycerone-phosphate + Glyceraldehyde3-phosphate  (cytosol)
   Genes: NC_017080_1_3485669_3484695
   KEGG R01068; MetaNetX MNXR99459

12. D-glyceraldehyde-3-phosphate aldose-ketose-isomerase, EC 5.3.1.1
   Glyceraldehyde3-phosphate ⇌ Glycerone-phosphate  (cytosol)
   Genes: NC_017080_1_574546_573803
   KEGG R01015; MetaNetX MNXR104918

13. Sedoheptulose 1,7-bisphosphate D-glyceraldehyde-3-phosphate-lyase, EC 4.1.2.13, 4.1.2.7
   Sedoheptulose 1,7-bisphosphate ⇌ Glycerone-phosphate + D-Erythrose4-phosphate  (cytosol)
   Genes: NC_017080_1_3485669_3484695
   KEGG R01829; MetaNetX MNXR99461

14. D-Fructose 1-phosphate D-glyceraldehyde-3-phosphate-lyase, EC 4.1.2.13, 4.1.2.7
   D-fructose-1-phosphate ⇌ Glycerone-phosphate + D-Glyceraldehyde  (cytosol)
   Genes: NC_017080_1_3485669_3484695
   KEGG R02568; MetaNetX MNXR99460

15. beta-D-fructose-1,6-bisphosphate D-glyceraldehyde-3-phosphate-lyase (glycerone-phosphate-forming), EC 4.1.2.13, 4.1.2.7
   1,6-di-O-phosphonato-beta-D-fructofuranose ⇌ Glycerone-phosphate + Glyceraldehyde3-phosphate  (cytosol)
   Genes: NC_017080_1_3485669_3484695

16. D-Glyceraldehyde-3-phosphate:NAD+ oxidoreductase(phosphorylating), EC 1.2.1.12
   Phosphate + NAD + Glyceraldehyde3-phosphate ⇌ H+ + NADH + 1,3-Bisphospho-D-glycerate  (cytosol)
   Genes: NC_017080_1_2274979_2276004
   KEGG R01061; MetaNetX MNXR100040

17. ATP:3-phospho-D-glycerate 1-phosphotransferase, EC 2.7.2.3
   ATP + 3-Phosphoglycerate ⇌ ADP + 1,3-Bisphospho-D-glycerate  (cytosol)
   Genes: NC_017080_1_1474705_1475892
   KEGG R01512; MetaNetX MNXR102538

18. 2-Phospho-D-glycerate 2,3-phosphomutase, EC 5.4.2.12
   2-Phospho-D-glycerate ⇌ 3-Phosphoglycerate  (cytosol)
   Genes: NC_017080_1_1765410_1767032
   KEGG R01518; MetaNetX MNXR102547

19. alpha-D-Glucose 6-phosphate ketol-isomerase, EC 5.3.1.9
   D-glucose-6-phosphate ⇌ beta-D-Glucose 6-phosphate  (cytosol)
   Genes: NC_017080_1_3277846_3279411

20. 3-Phospho-D-erythronate hydro-lyase, EC 4.2.1.11
   3-Phospho-D-erythronate ⇌ H2O + Phosphoenol-4-deoxy-3-tetrulosonate  (cytosol)
   Genes: NC_017080_1_2727049_2725772
   KEGG R04206; MetaNetX MNXR108733

21. alpha-D-Glucose 6-phosphate ketol-isomerase, EC 5.3.1.9
   6-O-phosphonato-alpha-D-glucopyranose ⇌ 6-O-phosphonato-beta-D-fructofuranose  (cytosol)
   Genes: NC_017080_1_3277846_3279411

22. beta-D-Fructose 1,6-bisphosphate 1-phosphohydrolase, EC 3.1.3.11
   H2O + 1,6-di-O-phosphonato-beta-D-fructofuranose → Phosphate + 6-O-phosphonato-beta-D-fructofuranose  (cytosol)
   Genes: NC_017080_1_710762_711706

23. Fructose-bisphosphatase, EC 3.1.3.11
   H2O + 1,6-di-O-phosphonato-beta-D-fructofuranose → Phosphate + D-fructose-6-phosphate  (cytosol)
   Genes: NC_017080_1_710762_711706